Caprolactam degradation in Bacillus cereus NC7401
Subsystem of Path2Models BMID000000140263, a genome-scale metabolic model of Bacillus cereus NC7401. It holds 1 reaction and 3 genes.
The model assigns no subsystems; reactions are grouped by the KEGG pathway of their KEGG reaction, so a group may be only a fragment of its pathway. Arrows are two-way because the pipeline did not curate directions.

1. (S)-3-hydroxyacyl-CoA:NAD+ oxidoreductase (MNXR60328_i), EC 1.1.1.157, 1.1.1.35
   H(+) + NADH(2-) + 3-oxoadipyl-CoA(5-) <=> 3-hydroxyadipyl-CoA + NAD(+)  (intracellular)
   Genes: BCN_5273 or MetaCyc_GJ71_5039_MONOMER or MetaCyc_GJ71_5408_MONOMER

Genes: BCN_5273, MetaCyc_GJ71_5039_MONOMER, MetaCyc_GJ71_5408_MONOMER